AGORA2 Escherichia coli DH1: Reactions with no subsystem
Organism: Escherichia coli DH1
38 reactions and 17 genes.

- ADP [cytosol] + 4 H+ [periplasm] + phosphate [cytosol] => ATP [cytosol] + H2O [cytosol] + 3 H+ [cytosol]. ATP synthase (four protons for one ATP), periplasmatic, no gene assigned.
- 2 H+ [cytosol] + 0.5 O2 [cytosol] + Ubiquinol-8 [cytosol] => H2O [cytosol] + 2 H+ [periplasm] + Ubiquinone-8 [cytosol]. cytochrome oxidase bd (ubiquinol-8: 2 protons), periplasmatic, no gene assigned.
- Formate [cytosol] + 3 H+ [cytosol] + Ubiquinone-8 [cytosol] => CO2 [cytosol] + 2 H+ [periplasm] + Ubiquinol-8 [cytosol]. formate dehydrogenase (quinone-8: 2 protons), periplasmatic, no gene assigned.
- Reduced FMN + Isethionic acid + O2 => FMN + glycolaldehyde + H2O + H+ + Sulfite in the cytosol. FMNH2-dependent monooxygenase (EC 1.14.14.5), encoded by WP_000056006.1 or ECDH1ME8569_RS04750. MetaNetX MNXR82815.
- Reduced FMN + methanesulfonate + O2 => formaldehyde + FMN + H2O + H+ + Sulfite in the cytosol. FMNH2-dependent monooxygenase (methanesulfonate) (EC 1.14.14.34, 1.14.14.5, 1.14.14.), encoded by WP_000056006.1 or ECDH1ME8569_RS04750. MetaNetX MNXR82816.
- ethanesulfonate + Reduced FMN + O2 => Acetaldehyde + FMN + H2O + H+ + Sulfite in the cytosol. FMNH2-dependent monooxygenase (ethanesulfonate), encoded by WP_000056006.1 or ECDH1ME8569_RS04750. MetaNetX MNXR82817.
- butanesulfonate + Reduced FMN + O2 => Butanal + FMN + H2O + H+ + Sulfite in the cytosol. FMNH2-dependent monooxygenase (butanesulfonate) (EC 1.14.14.5), encoded by ECDH1ME8569_RS04750 or WP_000056006.1. MetaNetX MNXR82818.
- Reduced FMN + hexanesulfonate + O2 => FMN + H2O + H+ + hexanal + Sulfite in the cytosol. FMN-dependent monooxygenase (hexanesulfonate), encoded by WP_000056006.1 or ECDH1ME8569_RS04750. MetaNetX MNXR94327.
- Reduced FMN + O2 + sulfoacetate => FMN + glyoxylate + H2O + H+ + Sulfite in the cytosol. FMNH2-dependent monooxygenase (sulfoacetate), encoded by ECDH1ME8569_RS04750 or WP_000056006.1. MetaNetX MNXR82820.
- 2 Fe2+ + H+ + NAD+ <=> 2 Fe3+ + NADH in the cytosol. Fe2 NAD oxidoreductase, encoded by ECDH1ME8569_RS04120. MetaNetX MNXR7459.
- 0.0030965 10-Formyltetrahydrofolate + 0.0030965 2-Demethylmenaquinone 8 + 0.0030965 5-Methyltetrahydrofolate + 0.0030965 acyl carrier protein + 0.025011 Peptidoglycan polymer (n subunits) + 0.0030965 Adenosylcobalamin + 0.42793 L-alanine + 0.0030965 S-Adenosyl-L-methionine + 0.2467 L-arginine + 0.20083 L-asparagine + 0.20083 L-aspartate + 40.1102 ATP + 0.0030965 calcium(2+) + 0.0030965 Chloride + 0.010648 cardiolipin (tetraoctadecanoyl, n-C18:0) + 0.010648 cardiolipin (14-methyl-hexadecanoyl, anteiso-C17) + 0.010648 cardiolipin (15-methyl-hexadecanoyl, iso-C17) + 0.0030965 CoA + 0.0030965 Co2+ + 0.025011 core oligosaccharide lipid A + 0.084104 CTP + 0.0030965 Cu2+ + 0.076147 L-cysteine + 0.015764 dATP + 0.016277 dCTP + 0.016277 dGTP + DNA replication + 0.02504 dTDP-L-rhamnose + 0.015764 dTTP + 0.0030965 FAD + 0.0030965 Fe2+ + 0.0030965 Fe3+ + 0.21909 L-glutamine + 0.21909 L-glutamate + 0.50987 Glycine + 0.0030965 Reduced glutathione + 0.13541 GTP + 35.5403 H2O + 0.079264 L-histidine + 0.2418 L-isoleucine + 0.0030965 potassium + 0.02504 KDO(2)-lipid IV(A) with laurate + 0.37539 L-leucine + 0.28544 L-lysine + 0.1278 L-methionine + 0.0030965 magnesium + 0.0030965 Mn2+ + 0.0030965 Menaquinone 8 + 0.0030965 NAD+ + 0.0030965 NADP+ + 0.010648 phosphatidylethanolamine (dioctadecanoyl, n-C18:0) + 0.010648 Phosphatidylethanolamine (14-methyl-hexadecanoyl, anteiso-C17) + 0.010648 Phosphatidylethanolamine (15-methyl-hexadecanoyl, iso-C17) + 0.010648 Phosphatidylglycerol (dioctadecanoyl, n-C18:0) + 0.010648 Phosphatidylglycerol (14-methyl-hexadecanoyl, anteiso-C17) + 0.010648 Phosphatidylglycerol (15-methyl-hexadecanoyl, iso-C17) + 0.15452 L-phenylalanine + 0.0030965 Protoheme + 0.18435 L-proline + Protein biosynthesis + 0.0030965 Putrescine + 0.0030965 Pyridoxal 5-phosphate + 0.0030965 Ubiquinone-8 + 0.0030965 Riboflavin + RNA transcription + 0.17946 L-serine + 0.0030965 Siroheme + 0.0030965 sulfate + 0.0030965 Spermidine + 0.0030965 5,6,7,8-Tetrahydrofolate + 0.0030965 Thiamine diphosphate + 0.21107 L-threonine + 0.047202 L-tryptophan + 0.12068 L-tyrosine + 0.025011 Undecaprenyl diphosphate + 0.090832 UTP + 0.35223 L-valine + 0.0030965 Zinc => 0.025011 Peptidoglycan polymer (n-1 subunits) + 40 ADP + 0.0030965 apoprotein + Produced biomass + 0.0030965 Cobinamide + 0.0030965 5,6-Dimethylbenzimidazole + 40 H+ + 39.9969 phosphate + 0.4846 Diphosphate in the cytosol. bio1, no gene assigned.
- H+ + NADH + Riboflavin => NAD+ + Reduced riboflavin in the cytosol. flavin reductase (NAD) (EC 1.5.1.36, 1.5.1.41), encoded by ECDH1ME8569_RS02710. MetaNetX MNXR82867.
- Reduced ferredoxin + NADP+ => Oxidized ferredoxin + H+ + NADPH in the cytosol. frdo (EC 1.18.1.2), encoded by WP_001287026.1 or WP_000796332.1 or ECDH1ME8569_RS20200.
- Reduced ferredoxin => Oxidized ferredoxin + Hydrogen in the cytosol. hydrogen:ferredoxin oxidoreductase (EC 1.12.7.2), no gene assigned.
- Hydrogen [cytosol] + 2 H+ [cytosol] + Ubiquinone-8 [cytosol] => 2 H+ [periplasm] + Ubiquinol-8 [cytosol]. hydrogenase (ubiquinone-8: 2 protons), periplasmatic, no gene assigned.
- Hydrogen [cytosol] + 2 H+ [cytosol] + Menaquinone 8 [cytosol] => 2 H+ [periplasm] + Menaquinol 8 [cytosol]. Hydrogenase (menaquinone8: 2 protons), periplasmatic, no gene assigned.
- 4 H+ [cytosol] + Menaquinol 8 [cytosol] + 0.5 O2 [cytosol] => H2O [cytosol] + 4 H+ [periplasm] + Menaquinone 8 [cytosol]. Cytochrome oxidase, proton pump (Menaquinol), periplasmatic, no gene assigned.
- H+ + Menaquinone 8 + NADH => Menaquinol 8 + NAD+ in the cytosol. NADH dehydrogenase (menaquinone-8 & 0 protons) (EC 1.6.5.3), encoded by ECDH1ME8569_RS05595 or WP_000211045.1. MetaNetX MNXR83428.
- 2 H+ [cytosol] + Menaquinol 8 [cytosol] + 0.5 O2 [cytosol] => H2O [cytosol] + 2 H+ [periplasm] + Menaquinone 8 [cytosol]. cytochrome oxidase bd (menaquinol-8: 2 protons), periplasmatic, no gene assigned.
- Dimethyl sulfoxide + Menaquinol 8 => Dimethyl sulfide + H2O + Menaquinone 8 in the cytosol. Dimethyl sulfoxide reductase (Menaquinol 8) (EC 1.8.5.3), encoded by ECDH1ME8569_RS04540 and ECDH1ME8569_RS04545 and ECDH1ME8569_RS04550. MetaNetX MNXR26703.
- Dimethyl sulfoxide [periplasm] + Menaquinol 8 [cytosol] => Dimethyl sulfide [periplasm] + H2O [periplasm] + Menaquinone 8 [cytosol]. Dimethyl sulfoxide reductase (Menaquinol), periplasmatic, no gene assigned.
- 2 H+ [periplasm] + 3 Menaquinol 8 [cytosol] + Nitrite [periplasm] => 2 H2O [periplasm] + 3 Menaquinone 8 [cytosol] + Ammonium [periplasm]. Ammonia-forming cytochrome c nitrite reductase, periplasmic (Menaquinol), periplasmatic, no gene assigned.
- 2 H+ [cytosol] + Menaquinol 8 [cytosol] + Nitrate [cytosol] => H2O [cytosol] + 2 H+ [periplasm] + Menaquinone 8 [cytosol] + Nitrite [cytosol]. Nitrate reductase (Menaquinol-8), periplasmatic, no gene assigned.
- 6 Ferricytochrome c + 2 H2O + Ammonium <=> 6 Ferrocytochrome C + 8 H+ + Nitrite in the cytosol. Cytochrome c nitrite reductase (EC 1.7.2.2), encoded by ECDH1ME8569_RS20970. MetaNetX MNXR93873.
- Menaquinol 8 [cytosol] + Nitrate [periplasm] => H2O [periplasm] + Menaquinone 8 [cytosol] + Nitrite [periplasm]. Respiratory nitrate reductase, periplasmic (Menaquinol), periplasmatic, no gene assigned.
- 2 H+ [periplasm] + Nitrite [periplasm] + 3 Ubiquinol-8 [cytosol] => 2 H2O [periplasm] + Ammonium [periplasm] + 3 Ubiquinone-8 [cytosol]. Ammonia-forming cytochrome c nitrite reductase, periplasmic (Ubiquinol), periplasmatic, no gene assigned.
- H+ + Menaquinol 8 + Trimethylamine N-oxide => H2O + Menaquinone 8 + trimethylamine in the cytosol. Trimethylamine N-oxide reductase (menaquinol 8) (EC 1.6.6.9), encoded by ECDH1ME8569_RS04540 and ECDH1ME8569_RS04545 and ECDH1ME8569_RS04550. MetaNetX MNXR26708.
- H+ [periplasm] + Menaquinol 8 [cytosol] + Trimethylamine N-oxide [periplasm] => H2O [periplasm] + Menaquinone 8 [cytosol] + trimethylamine [periplasm]. Trimethylamine N-oxide reductase menaquinol 8 (extracellular) irreversible, periplasmatic, no gene assigned.
- 2-Demethylmenaquinol 8 [cytosol] + H+ [periplasm] + Trimethylamine N-oxide [periplasm] <=> 2-Demethylmenaquinone 8 [cytosol] + H2O [periplasm] + trimethylamine [periplasm]. Trimethylamine N-oxide reductase demethylmenaquinol 8 (extracellular), periplasmatic, no gene assigned.
- 2-Demethylmenaquinone 8 + Hydrogen => 2-Demethylmenaquinol 8 in the cytosol. Hydrogenase (Demethylmenaquinone-8: 2 protons) (EC 1.12.99.6), encoded by (ECDH1ME8569_RS15390 or ECDH1ME8569_RS04960) and (ECDH1ME8569_RS15375 or ECDH1ME8569_RS04965). MetaNetX MNXR69268.
- 2-Demethylmenaquinol 8 + Dimethyl sulfoxide => 2-Demethylmenaquinone 8 + Dimethyl sulfide + H2O in the cytosol. Dimethyl sulfoxide reductase (Demethylmenaquinol 8) (EC 1.8.5.3), encoded by ECDH1ME8569_RS04545 and ECDH1ME8569_RS04540 and ECDH1ME8569_RS04550. MetaNetX MNXR26772.
- 2-Demethylmenaquinone 8 + H+ + NADH => 2-Demethylmenaquinol 8 + NAD+ in the cytosol. NADH dehydrogenase (demethylmenaquinone-8 & 0 protons) (EC 1.6.5.3), encoded by WP_000211045.1 or ECDH1ME8569_RS05595. MetaNetX MNXR26765.
- 2-Demethylmenaquinol 8 [cytosol] + Dimethyl sulfoxide [periplasm] => 2-Demethylmenaquinone 8 [cytosol] + Dimethyl sulfide [periplasm] + H2O [periplasm]. Dimethyl sulfoxide reductase (2-demethylmenaquinone), periplasmatic, no gene assigned.
- 2-Demethylmenaquinol 8 + H+ + Trimethylamine N-oxide => 2-Demethylmenaquinone 8 + H2O + trimethylamine in the cytosol. Trimethylamine N-oxide reductase (demethylmenaquinol 8) (EC 1.6.6.9), encoded by ECDH1ME8569_RS04550 and ECDH1ME8569_RS04545 and ECDH1ME8569_RS04540. MetaNetX MNXR26771.
- H+ + NADH + Ubiquinone-8 => NAD+ + Ubiquinol-8 in the cytosol. NADH dehydrogenase (ubiquinone-8 ) (EC 1.6.5.3), encoded by WP_000211045.1 or ECDH1ME8569_RS05595. MetaNetX MNXR83430.
- 4.5 H+ [cytosol] + NADH [cytosol] + Ubiquinone-8 [cytosol] => 3.5 H+ [periplasm] + NAD+ [cytosol] + Ubiquinol-8 [cytosol]. NADH dehydrogenase (ubiquinone-8 & 3.5 protons), periplasmatic, no gene assigned.
- 2 H+ [cytosol] + Nitrate [cytosol] + Ubiquinol-8 [cytosol] => H2O [cytosol] + 2 H+ [periplasm] + Nitrite [cytosol] + Ubiquinone-8 [cytosol]. Nitrate reductase (Ubiquinol-8), periplasmatic, no gene assigned.
- Nitrate [periplasm] + Ubiquinol-8 [cytosol] => H2O [periplasm] + Nitrite [periplasm] + Ubiquinone-8 [cytosol]. Respiratory nitrate reductase, periplasmic (Ubiquinol), periplasmatic, no gene assigned.

Genes: ECDH1ME8569_RS04540, ECDH1ME8569_RS04545, ECDH1ME8569_RS04550, WP_000056006.1, ECDH1ME8569_RS04750, ECDH1ME8569_RS04120, ECDH1ME8569_RS02710, WP_001287026.1, WP_000796332.1, ECDH1ME8569_RS20200, ECDH1ME8569_RS15390, ECDH1ME8569_RS04960, ECDH1ME8569_RS15375, ECDH1ME8569_RS04965, ECDH1ME8569_RS05595, WP_000211045.1, ECDH1ME8569_RS20970